Generated by homology with MetaCyc database (JunGeng/Microbiota-D3): glycolysis IV (plant cytosol)
Organism: Streptococcus sp. C150
8 reactions and 9 genes.

1. 6-phosphofructokinase;6-phosphofructose kinase (6PFRUCTPHOS-RXN), EC 2.7.1.11
   ATP + beta-D-fructofuranose 6-phosphate -> ADP + beta-D-fructose 1,6-bisphosphate + H+  (system)
   Genes: WP_008534441.1
   Rhea 16110; KEGG R00756

2. fructose-bisphosphate aldolase;fructose-1,6-bisphosphate aldolase;D-fructose-1,6-bisphosphate D-glyceraldehyde-3-phosphate-lyase (glycerone-phosphate-forming);fructose bisphosphate aldolase;D-fructose 1,6-bisphosphate aldolase (F16ALDOLASE-RXN), EC 4.1.2.13
   beta-D-fructose 1,6-bisphosphate <-> glycerone phosphate + D-glyceraldehyde 3-phosphate  (system)
   Genes: WP_002887525.1
   Rhea 14732; KEGG R01068

3. triose phosphate isomerase;D-glyceraldehyde-3-phosphate aldose-ketose-isomerase;triosephosphate isomerase;triose-phosphate isomerase (TRIOSEPISOMERIZATION-RXN), EC 5.3.1.1
   D-glyceraldehyde 3-phosphate <-> glycerone phosphate  (system)
   Genes: WP_002887577.1
   Rhea 18588; KEGG R01015

4. glyceraldehyde-3-phosphate dehydrogenase;NAD-dependent glyceraldehyde-3-phosphate dehydrogenase;NAD+-dependent glyceraldehyde-3-phosphate dehydrogenase;glyceraldehyde 3-phosphate dehydrogenase (GAPOXNPHOSPHN-RXN), EC 1.2.1.12
   D-glyceraldehyde 3-phosphate + NAD+ + phosphate <-> 3-phospho-D-glyceroyl-phosphate + NADH + H+  (system)
   Genes: WP_008535634.1 or WP_008536101.1
   Rhea 10303; KEGG R01061

5. phosphoglycerate kinase;3-phosphoglycerate kinase (PHOSGLYPHOS-RXN), EC 2.7.2.3
   ATP + 3-phospho-D-glycerate <-> ADP + 3-phospho-D-glyceroyl-phosphate  (system)
   Genes: WP_008535632.1
   Rhea 14804; KEGG R01512

6. NADP-dependent glyceraldehyde-3-phosphate dehydrogenase;glyceraldehyde 3-phosphate dehydrogenase (1.2.1.9-RXN), EC 1.2.1.9
   D-glyceraldehyde 3-phosphate + NADP+ + H2O -> 3-phospho-D-glycerate + NADPH + 2 H+  (system)
   Genes: WP_008534303.1
   Rhea 14670; KEGG R01058

7. enolase;phosphoglycerate enolase;phosphopyruvate hydratase (2PGADEHYDRAT-RXN), EC 4.2.1.11
   2-phospho-D-glycerate <-> phosphoenolpyruvate + H2O  (system)
   Genes: WP_002889001.1
   Rhea 10167; KEGG R00658

8. pyruvate kinase (PEPDEPHOS-RXN), EC 2.7.1.40
   ADP + phosphoenolpyruvate + H+ -> ATP + pyruvate  (system)
   Genes: WP_037608823.1
   Rhea 18157; KEGG R00200